Organism: Mus musculus
Category: Metabolic

Summary
A triglyceride (TG, triacylglycerol, TAG, or triacylglyceride) is an ester derived from glycerol and three fatty acids. Triglycerides are the main constituents of body fat in humans and other animals, as well as vegetable fat. They are also present in the blood to enable the bidirectional transference of adipose fat and blood glucose from the liver, and are a major component of human skin oils (Wikipedia). De novo biosynthesis of triglycerides is also known as the phosphatidic acid pathway, and it is mainly associated with the liver and adipose tissue. All membrane-localized enzymes are coloured dark green in the image. First, dihydroxyacetone phosphate (or glycerone phosphate) from glycolysis is used by the cytosolic enzyme glycerol-3-phosphate dehydrogenase [NAD(+)] to synthesize sn-glycerol 3-phosphate. Second, the mitochondrial outer membrane enzyme glycerol-3-phosphate acyltransferase esterifies an acyl-group to the sn-1 position of sn-glycerol 3-phosphate to form 1-acyl-sn-glycerol 3-phosphate (lysophosphatidic acid or LPA). The next three steps are localized to the endoplasmic reticulum membrane. The enzyme 1-acyl-sn-glycerol-3-phosphate acyltransferase converts LPA into phosphatidic acid (1,2-diacyl-sn-glycerol 3-phosphate) by esterifying an acyl-group to the sn-2 position of the glycerol backbone. Next, magnesium-dependent phosphatidate phosphatase catalyzes the conversion of phosphatidic acid into diacylglycerol. Last, the enzyme diacylglycerol O-acyltransferase synthesizes triacylglycerol from diacylglycerol and a fatty acyl-CoA.

Proteins
Diacylglycerol O-acyltransferase 1 (Dgat1, Q9Z2A7); Glycerol-3-phosphate acyltransferase 1, mitochondrial (Gpam, Q61586); Phosphatidate phosphatase LPIN1 (Lpin1, Q91ZP3); 1-acyl-sn-glycerol-3-phosphate acyltransferase beta (Agpat2, Q8K3K7); Glycerol-3-phosphate dehydrogenase [NAD(+)], cytoplasmic (Gpd1, P13707)

Metabolites
Arachidonyl-CoA; Coenzyme A; DG(20:4(5Z,8Z,11Z,14Z)/20:4(8Z,11Z,14Z,17Z)/0:0); Dihydroxyacetone phosphate; Docosadienoyl-CoA; Eicosatetraenoyl-CoA; Glycerol 3-phosphate; Hydrogen Ion; LPA(20:4(5Z,8Z,11Z,14Z)/0:0); NAD; NADH; PA(20:4(5Z,8Z,11Z,14Z)/20:4(8Z,11Z,14Z,17Z)); Phosphate; TG(20:4(5Z,8Z,11Z,14Z)/20:4(8Z,11Z,14Z,17Z)/22:2(13Z,16Z)); Water

Steps
1. NADH + Dihydroxyacetone phosphate + Hydrogen Ion => NAD + Glycerol 3-phosphate; catalysed by Glycerol-3-phosphate dehydrogenase [NAD(+)], cytoplasmic (Gpd1)
2. Arachidonyl-CoA + Glycerol 3-phosphate => Coenzyme A + LPA(20:4(5Z,8Z,11Z,14Z)/0:0); catalysed by Glycerol-3-phosphate acyltransferase 1, mitochondrial (Gpam)
3. Transport: LPA(20:4(5Z,8Z,11Z,14Z)/0:0) [Mitochondrial Outer Membrane] => LPA(20:4(5Z,8Z,11Z,14Z)/0:0) [Endoplasmic Reticulum Membrane]
4. LPA(20:4(5Z,8Z,11Z,14Z)/0:0) + Eicosatetraenoyl-CoA => Coenzyme A + PA(20:4(5Z,8Z,11Z,14Z)/20:4(8Z,11Z,14Z,17Z)); catalysed by 1-acyl-sn-glycerol-3-phosphate acyltransferase beta (Agpat2)
5. Water + PA(20:4(5Z,8Z,11Z,14Z)/20:4(8Z,11Z,14Z,17Z)) => DG(20:4(5Z,8Z,11Z,14Z)/20:4(8Z,11Z,14Z,17Z)/0:0) + Phosphate; catalysed by Phosphatidate phosphatase LPIN1 (Lpin1)
6. DG(20:4(5Z,8Z,11Z,14Z)/20:4(8Z,11Z,14Z,17Z)/0:0) + Docosadienoyl-CoA => Coenzyme A + TG(20:4(5Z,8Z,11Z,14Z)/20:4(8Z,11Z,14Z,17Z)/22:2(13Z,16Z)); catalysed by Diacylglycerol O-acyltransferase 1 (Dgat1)

Linked pathways
Glycolysis via Dihydroxyacetone phosphate

Pathway: De Novo Triacylglycerol Biosynthesis TG(20:4(5Z,8Z,11Z,14Z)/20:4(8Z,11Z,14Z,17Z)/22:2(13Z,16Z)) (SMP0068056, PW069066)